Sulfur metabolism in Streptococcus agalactiae PR06
Subsystem of AGORA2 Streptococcus agalactiae PR06, a genome-scale metabolic model of Streptococcus agalactiae PR06, version 2.01. It holds 5 reactions and 10 genes.

reaction | equation | compartment | EC | gene rule | PMID
S-Alkyl-L-cysteine S-oxide alkyl-sulfenate-lyase | S-Alkyl-L-cysteine S-oxide ⇌ 2-aminoacrylic acid + Alkyl sulfenate | cytosol | - | WP_000568323.1 or G423_RS0105775 | -
thiol-containing-reductant:hydroperoxide oxidoreductase | 2 Aryl thiol + Hydroperoxide ⇌ H2O + alcohol + Oxidized thiol-containing reductant (R-S-S-R) | cytosol | - | ahpC | -
2-mercaptoethanesulfonate,acetoacetate:NADP+ oxidoreductase | Acetoacetate + Coenzyme M + NADP+ ⇌ CO2 + NADPH + 2-(2-Oxopropylthio)ethanesulfonate | cytosol | - | WP_000272353.1 | -
Thioredoxin reductase (EC 1.8.1.9) | H+ + NADPH + Oxidized thioredoxin ⇌ NADP+ + Reduced thioredoxin | cytosol | 1.8.1.9 | G423_RS0110415 or G423_RS0107620 | -
Thiosulfate thiol sulfurtransferase | 2 Reduced glutathione + thiosulfate(2-) ⇌ Oxidized glutathione + Hydrogen sulfide + Sulfite | cytosol | - | G423_RS0109720 or WP_000639603.1 or WP_000173341.1 or WP_000863502.1 | -

Genes: WP_000568323.1, G423_RS0105775, ahpC, WP_000272353.1, G423_RS0110415, G423_RS0107620, G423_RS0109720, WP_000639603.1, WP_000173341.1, WP_000863502.1